One subsystem of output_pathwaytools_HS (PaulineGHG/aucomana), a genome-scale metabolic model of an organism or community that the file does not name: 3 reactions and 4 genes.

reaction | equation | compartment | EC | gene rule | PMID
1-deoxy-D-xylulose-5-phosphate synthase | H+ + pyruvate + D-glyceraldehyde 3-phosphate => 1-deoxy-D-xylulose 5-phosphate + CO2 | cytosol | - | CP000802_1_0490 | -
cysteine desulfurase | an [L-cysteine desulfurase]-S-sulfanyl-L-cysteine + a [ThiI sulfur-carrier protein]-L-cysteine => an [L-cysteine desulfurase]-L-cysteine + a [ThiI sulfur-carrier protein]-S-sulfanyl-L-cysteine | cytosol | - | (CP000802_1_1753) or (CP000802_1_2947) or (CP000802_1_2670) | -
cysteine desulfurase | L-cysteine + an [L-cysteine desulfurase]-L-cysteine => L-alanine + an [L-cysteine desulfurase]-S-sulfanyl-L-cysteine | cytosol | - | (CP000802_1_1753) or (CP000802_1_2947) or (CP000802_1_2670) | -

Genes: CP000802_1_0490, CP000802_1_1753, CP000802_1_2947, CP000802_1_2670

Subsystem: thiazole component of thiamine diphosphate biosynthesis I